Sulfur Metabolism (Propanesulfonate) (SMP0442118)

Organism: Yersinia pseudotuberculosis IP 32953
Category: Metabolite Pathway / Metabolic
Propagated by homology from SMP0000941

Description
The sulfur metabolism pathway starts in three possible ways. The first is the uptake of sulfate through an active transport reaction via a sulfate transport system containing an ATP-binding protein which hydrolyses ATP. Sulfate is converted by the sulfate adenylyltransferase enzymatic complex to adenosine phosphosulfate through the addition of adenine from a molecule of ATP, along with one phosphate group. Adenosine phosphosulfate is further converted to phoaphoadenosine phosphosulfate through an ATP hydrolysis and dehydrogenation reaction by the adenylyl-sulfate kinase. Phoaphoadenosine phosphosulfate is finally dehydrogenated and converted to sulfite by phosphoadenosine phosphosulfate reductase. This reaction requires magnesium, and adenosine 3',5'-diphosphate is the bi-product. A thioredoxin is also oxidized. Sulfite can also be produced from the dehydrogenation of cyanide along with the conversion of thiosulfate to thiocyanate by the thiosulfate sulfurtransferase enzymatic complex. Sulfite next undergoes a series of reactions that lead to the production of pyruvic acid, which is a precursor for pathways such as gluconeogenesis. The first reaction in this series is the conversion of sulfite to hydrogen sulfide through hygrogenation and the deoxygenation of sulfite to form a water molecule. The reaction is catalyzed by the sulfite reductase [NADPH] flavoprotein alpha and beta components. Siroheme, 4Fe-4S, flavin mononucleotide, and FAD function as cofactors or prosthetic groups. Hydrogen sulfide next undergoes dehydrogenation in a reversible reaction to form L-Cysteine and acetic acid, via the cysteine synthase complex and the coenzyme pyridoxal 5'-phosphate. L-Cysteine is dehydrogenated and converted to 2-aminoacrylic acid (a bronsted acid) and hydrogen sulfide(which may be reused) by a larger enzymatic complex composed of cysteine synthase A/B, protein malY, cystathionine-β-lyase, and tryptophanase, along with the coenzyme pyridoxal 5'-phosphate. 2-aminoacrylic acid isomerizes to 2-iminopropanoate, which along with a water molecule and a hydrogen ion is lastly converted to pyruvic acid and ammonium in a spontaneous fashion. The second possible initial starting point for sulfur metabolism is the import of taurine(an alternate sulfur source) into the cytoplasm via the taurine ABC transporter complex. Taurine, oxoglutaric acid, and oxygen are converted to sulfite by the alpha-ketoglutarate-dependent taurine dioxygenase. Carbon dioxide, succinic acid, and aminoacetaldehyde are bi-products of this reaction. Sulfite next enters pyruvic acid synthesis as already described. The third variant of sulfur metabolism starts with the import of an alkyl sulfate, in this case 1-butanesulfonate, into the cytoplasm via an aliphatic sulfonate ABC transporter complex which hydrolyses ATP. 1-butanesulfonate is dehydrogenated and along with oxygen is converted to sulfite and betaine aldehyde by the FMNH2-dependent alkanesulfonate monooxygenase enzyme. Water and flavin mononucleotide(which is used in a subsequent reaction as a prosthetic group) are also produced. Sulfite is next converted to pyruvic acid by the process already described.